Pyrimidine synthesis in Enterococcus faecalis B3119
Subsystem of AGORA2 Enterococcus faecalis B3119, a genome-scale metabolic model of Enterococcus faecalis B3119, version 2.01. It holds 22 reactions and 15 genes.

- 2 ATP + L-glutamine + Water + Bicarbonate → 2 ADP + Carbamoyl phosphate + L-glutamate + 2 proton + hydrogenphosphate in the cytosol. Carbamoyl-Phosphate Synthase (Glutamine-Hydrolysing) (EC 6.3.5.5), encoded by 1157395.3.1731_1.peg or 1157395.3.1732_4.peg. Rhea 18636; KEGG R00575; MetaNetX MNXR96485.
- L-aspartate + Carbamoyl phosphate → N-Carbamoyl-L-aspartate + proton + hydrogenphosphate in the cytosol. aspartate carbamoyltransferase (EC 2.1.3.2), encoded by 1157395.3.1734_5.peg. Rhea 20016; KEGG R01397; MetaNetX MNXR96080.
- (S)-dihydroorotate + Water ⇌ N-Carbamoyl-L-aspartate + proton in the cytosol. Dihydroorotase (EC 3.5.2.3), encoded by 1157395.3.1733_6.peg. Rhea 24299; KEGG R01993; MetaNetX MNXR97428.
- ATP + L-glutamine + Water + UTP → ADP + CTP + L-glutamate + 2 proton + hydrogenphosphate in the cytosol. CTP Synthase (Glutamine) (EC 6.3.4.2), encoded by 1157395.3.1187_19.peg. Rhea 26429; KEGG R00573; MetaNetX MNXR96945.
- (S)-dihydroorotate + Fumarate → Orotate + Succinate in the cytosol. Fumarate dependent DHORD (EC 1.3.98.1), encoded by 1157395.3.281_9.peg.
- Orotate + 5-Phospho-alpha-D-ribose 1-diphosphate → Orotidine 5-phosphate + Diphosphate in the cytosol. Orotidine-5-phosphate pyrophosphate phosphoribosyltransferase (EC 2.4.2.10), encoded by 1157395.3.1727_13.peg. MetaNetX MNXR69599.
- proton + Orotidine 5-phosphate → Carbon dioxide + UMP in the cytosol. Orotidine-5-Phosphate Decarboxylase (EC 4.1.1.23), encoded by 1157395.3.1728_14.peg. Rhea 11599; KEGG R00965; MetaNetX MNXR102190.
- ATP + Uridine → ADP + proton + UMP in the cytosol. Uridine Kinase (ATP:Uridine) (EC 2.7.1.213, 2.7.1.48), encoded by SOW_RS07265. KEGG R00964; MetaNetX MNXR105162.
- Cytidine + dCTP → CMP + dCDP + proton in the cytosol. cytidine kinase (dCTP:Cytidine) (EC 2.7.1.48), encoded by SOW_RS07265. MetaNetX MNXR73903.
- Cytidine + dUTP → CMP + dUDP + proton in the cytosol. cytidine kinase (dUTP:Cytidine) (EC 2.7.1.48), encoded by SOW_RS07265. MetaNetX MNXR73904.
- Cytidine + dATP → CMP + dADP + proton in the cytosol. cytidine kinase (dATP:Cytidine) (EC 2.7.1.48), encoded by SOW_RS07265. MetaNetX MNXR59265.
- Cytidine + dGTP → CMP + dGDP + proton in the cytosol. cytidine kinase (dGTP:Cytidine) (EC 2.7.1.48), encoded by SOW_RS07265. MetaNetX MNXR73843.
- Cytidine + dTTP → CMP + dTDP + proton in the cytosol. cytidine kinase (dTTP:Cytidine) (EC 2.7.1.48), encoded by SOW_RS07265. MetaNetX MNXR73844.
- GTP + Uridine → GDP + proton + UMP in the cytosol. uridine kinase (GTP:Uridine) (EC 2.7.1.48), encoded by SOW_RS07265. KEGG R00968; MetaNetX MNXR105163.
- ITP(3-) + Uridine → proton + IDP(3-) + UMP in the cytosol. uridine kinase (ITP:Uridine) (EC 2.7.1.48), encoded by SOW_RS07265. KEGG R00970; MetaNetX MNXR105164.
- Uridine + UTP → proton + UDP + UMP in the cytosol. uridine kinase (UTP:Uridine) (EC 2.7.1.48), encoded by SOW_RS07265. MetaNetX MNXR73712.
- dCTP + Uridine → dCDP + proton + UMP in the cytosol. uridine kinase (dCTP:Uridine) (EC 2.7.1.48), encoded by SOW_RS07265. MetaNetX MNXR73895.
- dUTP + Uridine → dUDP + proton + UMP in the cytosol. uridine kinase (dUTP:Uridine) (EC 2.7.1.48), encoded by SOW_RS07265. MetaNetX MNXR73896.
- dATP + Uridine → dADP + proton + UMP in the cytosol. uridine kinase (dATP:Uridine) (EC 2.7.1.48), encoded by SOW_RS07265. MetaNetX MNXR59266.
- dGTP + Uridine → dGDP + proton + UMP in the cytosol. uridine kinase (dGTP:Uridine) (EC 2.7.1.48), encoded by SOW_RS07265. MetaNetX MNXR73814.
- dTTP + Uridine → dTDP + proton + UMP in the cytosol. uridine kinase (dTTP:Uridine) (EC 2.7.1.48), encoded by SOW_RS07265. MetaNetX MNXR73845.
- alpha-D-Ribose 5-phosphate + uracil ⇌ Water + Pseudouridine 5-phosphate in the cytosol. yUMP synthetase (EC 4.2.1.70), encoded by ((SOW_RS05130 or SOW_RS17740) and SOW_RS09595) or (SOW_RS11665 and SOW_RS10800 and unknown gene and SOW_RS06535 and unknown genes. MetaNetX MNXR70083.

Genes: 1157395.3.1734_5.peg, 1157395.3.1731_1.peg, 1157395.3.1732_4.peg, 1157395.3.1187_19.peg, 1157395.3.281_9.peg, 1157395.3.1733_6.peg, 1157395.3.1728_14.peg, 1157395.3.1727_13.peg, SOW_RS07265, SOW_RS05130, SOW_RS17740, SOW_RS09595, SOW_RS11665, SOW_RS10800, SOW_RS06535